Cardiolipin Biosynthesis CL(12:0/14:1(11Z)/15:1(9Z)/27:1(11Z)) (PW006414)

Organism: Saccharomyces cerevisiae S288C
Source: YMDB

Reactions of these enzymes among the pathway's metabolites:
1. PA(12:0/14:1(11Z)) + Hydrogen Ion + Cytidine triphosphate => Pyrophosphate + CDP-DG(12:0/14:1(11Z)); enzyme: Phosphatidate cytidylyltransferase (CDS1), Phosphatidate cytidylyltransferase, mitochondrial (TAM41)
2. CDP-DG(12:0/14:1(11Z)) + Glycerol 3-phosphate => PGP(16:0/16:0) + Hydrogen Ion + Cytidine monophosphate; enzyme: CDP-diacylglycerol--glycerol-3-phosphate 3-phosphatidyltransferase (PGS1)
3. PGP(16:0/16:0) + water => phosphate + PG(16:0/16:0); enzyme: Phosphatidylglycerophosphatase GEP4, mitochondrial (GEP4)
4. PG(16:0/16:0) + CDP-DG(15:1(9Z)/27:1(11Z)) => Cytidine monophosphate + Hydrogen Ion + CL(12:0/14:1(11Z)/15:1(9Z)/27:1(11Z)); enzyme: Cardiolipin synthase (CRD1)
5. CL(12:0/14:1(11Z)/15:1(9Z)/27:1(11Z)) => 1-MLCL(0:0/16:0/16:0/16:0); enzyme: Cld1p (N1P9W4)
6. 2-MLCL(16:0/16:0/16:0/0:0) => CL(12:0/14:1(11Z)/15:1(9Z)/27:1(11Z)); enzyme: Taz1p (N1NWI7)

Proteins:
Probable 1-acyl-sn-glycerol-3-phosphate acyltransferase (SLC1, YDL052C, P33333); Glycerol-3-phosphate O-acyltransferase 1 (GPT1, YBL011W, P32784); Glycerol-3-phosphate O-acyltransferase 2 (GPT2, YKR067W, P36148); Lysophospholipid acyltransferase (ALE1, YOR175C, Q08548); CDP-diacylglycerol--glycerol-3-phosphate 3-phosphatidyltransferase (PGS1, YCL004W, P25578); Phosphatidate cytidylyltransferase (CDS1, YBR029C, P38221); Cardiolipin synthase (CRD1, YDL142C, Q07560); Lipase 5 (TGL5, YOR081C, Q12043); Lipase 4 (TGL4, YKR089C, P36165); Phosphatidylglycerophosphatase GEP4, mitochondrial (GEP4, YHR100C, P38812); Taz1p (N1NWI7); Cld1p (N1P9W4); Mitochondrial distribution and morphology protein 35 (MDM35, YKL053C-A, O60200); Mitochondrial distribution and morphology protein 10 (MDM10, YAL010C, P18409); Maintenance of mitochondrial morphology protein 1 (MMM1, YLL006W, P41800); Mitochondrial distribution and morphology protein 34 (MDM34, YGL219C, P53083); Phosphatidate cytidylyltransferase, mitochondrial (TAM41, YGR046W, P53230); Protein UPS1, mitochondrial (UPS1, YLR193C, Q05776); Lysophosphatidic acid:oleoyl-CoA acyltransferase 1 (LOA1, YPR139C, Q06508); Mitochondrial distribution and morphology protein 12 (MDM12, YOL009C, Q92328)

Metabolites:
Coenzyme A; Glycerol 3-phosphate; Pyrophosphate; LPA(16:0/0:0); Cytidine triphosphate; Palmityl-CoA; Dihydroxyacetone phosphate; Cytidine monophosphate; NADPH; NADP; hexadec-2-enoyl-CoA; palmitoyl-CoA; hydron; water; phosphate; PA(16:0/16:1(9Z)); CL(12:0/14:1(11Z)/15:1(9Z)/27:1(11Z)); 1-MLCL(0:0/16:0/16:0/16:0); 2-MLCL(16:0/16:0/16:0/0:0); CDP-DG(12:0/14:1(11Z)); CDP-DG(15:1(9Z)/27:1(11Z)); PA(12:0/14:1(11Z)); PGP(16:0/16:0); PG(16:0/16:0); Glycerone phosphate